One subsystem of AGORA2 Escherichia coli B41, a genome-scale metabolic model of Escherichia coli B41, version 2.01: 3 reactions and 5 genes.

- 25(S)-trihydroxycoprostanoyl-CoA + Nicotinamide adenine dinucleotide <=> 3a,7a-Dihydroxy-5b-24-oxocholestanoyl-CoA + proton + Nicotinamide adenine dinucleotide - reduced in the cytosol. 3alpha,7alpha,24-trihydroxy-5beta-cholestanoyl-CoA oxidoreductase (NAD), encoded by ECB41_RS13245 or ECB41_RS03530.
- 11-deoxycorticosterone <=> 20-Hydroxy-3-oxopregn-4-en-21-al in the cytosol. 11-Deoxycorticosterone ketol-isomerase, encoded by ECB41_RS11045 or WP_000724153.1.
- 20-hydroxycholesterol + proton + Nicotinamide adenine dinucleotide phosphate - reduced + O2 => 17Alpha,20Alpha-Dihydroxycholesterol + Water + Nicotinamide adenine dinucleotide phosphate in the cytosol. 20Alpha-Hydroxycholesterol, Hydrogen-Donor:Oxygen Oxidoreductase (17-Alpha-Hydroxylating) (EC 1.14.99.9), encoded by WP_000209296.1.

Subsystem: Steroid metabolism